895 (emmaatlls/git_repository_emma): Carbohydrates and related molecules
Organism: an organism or community that the file does not name
8 reactions and 4 genes.
The model file names no subsystems; reactions are grouped by the subsystem or pathway that their identifiers have in BiGG, VMH, KEGG or MetaCyc, so a group may be only a fragment of its pathway.

reaction | equation | compartment | EC | gene rule | PMID
ALDD3: Aldehyde dehydrogenase  propanal  NAD | H2O + NAD+ + Propanal -> 2 H+ + NADH + Propionate (n-C3:0) | cytosol | - | OKGECE_00257 | -
ALDD31_1: Aldehyde dehydrogenase  aminoacetaldehyde  NAD | Aminoacetaldehyde C2H5NO + H2O + NAD+ -> Glycine + 2 H+ + NADH | cytosol | - | OKGECE_00257 | -
ALDD4x: Aldehyde dehydrogenase  methylmalonate semialdehyde  NAD | H2O + S Methylmalonate semialdehyde + NAD+ -> 2 H+ + Methylmalonate + NADH | cytosol | - | OKGECE_00257 | -
ALDD6: Aldehyde dehydrogenase  hexanal  NAD | H2O + Hexanal + NAD+ -> 2 H+ + Hexanoate (n-C6:0) + NADH | cytosol | 1.2.1.3, 1.2.1.36, 1.2.1.48, 1.2.1.5 | OKGECE_00257 | -
FORAMD | Formamide + H2O -> Formate + Ammonium | cytosol | 3.5.1.49 | OKGECE_02690 | -
LAAF: Alpha N arabinofuranosidase | Alpha L Arabinan + 3 H2O -> 3 L-Arabinose | extracellular space | - | OKGECE_02922 | -
MCA: Methyl cis aconitase | 2-Methylcitrate <-> Methylisocitrate | cytosol | - | - | -
MLTG6: Maltodextrin glucosidase  dextrin | Dextrin + 2 H2O -> 2 D-Glucose | cytosol | - | OKGECE_00687 | -